230_or_mb1_mdr_rdr_dp_mb2_lib_bz_fix (JorgeAEP/JorgeEspejel_MasterThesis): Inorganic Ion Transport and Metabolism
Organism: an organism or community that the file does not name
41 reactions and 26 genes.
The model file names no subsystems; reactions are grouped by the subsystem or pathway that their identifiers have in BiGG, VMH, KEGG or MetaCyc, so a group may be only a fragment of its pathway.

- Arsenate + 2 Reduced glutathione + H+ -> Arsenite + Oxidized glutathione + H2O in the cytosol. Arsenate reductase (EC 1.20.4.1), encoded by OLAFBI_01762.
- Cadmium [periplasm] -> Cadmium [cytosol]. Cadmium (+2) transport in via permease (no H+), no gene assigned.
- 2 Chloride [cytosol] + H+ [periplasm] -> 2 Chloride [periplasm] + H+ [cytosol]. Chloride transport out via proton antiport (2:1) (periplasm), encoded by OLAFBI_01437.
- Reduced FMN + Isethionic acid + O2 -> FMN + Glycolaldehyde + H+ + H2O + Sulfite in the cytosol. FMNH2-dependent monooxygenase (EC 1.14.14.5), encoded by OLAFBI_00068.
- Reduced FMN + Methanesulfonate + O2 -> Formaldehyde + FMN + H+ + H2O + Sulfite in the cytosol. FMNH2-dependent monooxygenase (methanesulfonate) (EC 1.14.14.34, 1.14.14.5), encoded by OLAFBI_00068.
- Ethanesulfonate + Reduced FMN + O2 -> Acetaldehyde + FMN + H+ + H2O + Sulfite in the cytosol. FMNH2-dependent monooxygenase (ethanesulfonate), encoded by OLAFBI_00068.
- Butanesulfonate + Reduced FMN + O2 -> Butanal + FMN + H+ + H2O + Sulfite in the cytosol. FMNH2-dependent monooxygenase (butanesulfonate) (EC 1.14.14.5), encoded by OLAFBI_00068.
- Reduced FMN + O2 + Sulfoacetate -> FMN + Glyoxylate + H+ + H2O + Sulfite in the cytosol. FMNH2-dependent monooxygenase (sulfoacetate), encoded by OLAFBI_00068.
- ATP [cytosol] + Fe2+ [periplasm] + H2O [cytosol] -> ADP [cytosol] + Fe2+ [cytosol] + H+ [cytosol] + Phosphate [cytosol]. Iron (II) transport via ABC system (periplasm), encoded by OLAFBI_04014.
- 4 Fe2+ + 4 H+ + O2 -> 4 Iron (Fe3+) + 2 H2O in the cytosol. Ferroxidase (EC 1.16.3.1), encoded by OLAFBI_04479.
- 2 Fe(III)dicitrate + Nicotinamide adenine dinucleotide phosphate - reduced -> 4 Citrate + 2 Fe2+ + H+ + Nicotinamide adenine dinucleotide phosphate in the cytosol. Ferric-dicitrate reductase via nadph, no gene assigned.
- ATP [cytosol] + Fe(III)dicitrate [periplasm] + H2O [cytosol] -> ADP [cytosol] + 2 Citrate [cytosol] + Iron (Fe3+) [cytosol] + H+ [cytosol] + Phosphate [cytosol]. Iron transport from ferric-dicitrate via ABC system (periplasm), encoded by OLAFBI_02179 or OLAFBI_02201.
- ATP [cytosol] + Fe-enterobactin [periplasm] + H2O [cytosol] -> ADP [cytosol] + Fe-enterobactin [cytosol] + H+ [cytosol] + Phosphate [cytosol]. Fe-enterobactin transport via ABC system (periplasm) (EC 3.6.3.34), no gene assigned.
- Flavin adenine dinucleotide reduced + 2 Fe-enterobactin -> 2 Enterochelin + Flavin adenine dinucleotide oxidized + 2 Fe2+ + 2 H+ in the cytosol. Fe-enterobactin reduction (Fe(III)-unloading), no gene assigned.
- Enterochelin [periplasm] + H+ [periplasm] -> Enterochelin [extracellular space] + H+ [cytosol]. Enterochelin transport (secretion periplasm), no gene assigned.
- 4 Fe2+ + 4 H+ + O2 -> 4 Iron (Fe3+) + 2 H2O in the periplasm. Ferroxidase (EC 1.16.3.1), encoded by OLAFBI_02262.
- ATP [cytosol] + Iron (Fe3+) [periplasm] + H2O [cytosol] -> ADP [cytosol] + Iron (Fe3+) [cytosol] + H+ [cytosol] + Phosphate [cytosol]. Iron (III) transport via ABC system (periplasm to cytoplasm) (EC 3.6.3.30), encoded by OLAFBI_00257.
- ATP [cytosol] + H2O [cytosol] + Magnesium [periplasm] -> ADP [cytosol] + H+ [cytosol] + Magnesium [cytosol] + Phosphate [cytosol]. Magnesium (Mg+2) ABC transporter (ubtake, periplasm) (EC 3.6.3.2), encoded by OLAFBI_01315.
- ATP [cytosol] + H2O [cytosol] + Molybdate [periplasm] -> ADP [cytosol] + H+ [cytosol] + Molybdate [cytosol] + Phosphate [cytosol]. Molybdate transport via ABC system (periplasm) (EC 3.6.3.29), encoded by OLAFBI_02540 or OLAFBI_03081.
- 2 H+ [periplasm] + Sodium [cytosol] -> 2 H+ [cytosol] + Sodium [periplasm]. Sodium proton antiporter (H:NA is 2) (periplasm), encoded by OLAFBI_02893.
- H+ [periplasm] + Sodium [cytosol] -> H+ [cytosol] + Sodium [periplasm]. Sodium transport out via proton antiport (cytoplasm to periplasm), encoded by OLAFBI_01690 or OLAFBI_02692.
- Ammonium [periplasm] <-> Ammonium [cytosol]. Ammonia reversible transport (periplasm), encoded by OLAFBI_03377 (can also be spontaneous).
- O2 [periplasm] <-> O2 [cytosol]. O2 transport via diffusion (periplasm), spontaneous (no gene).
- H+ [periplasm] + Phosphate [periplasm] -> H+ [cytosol] + Phosphate [cytosol]. Phosphate reversible transport via symport (periplasm), encoded by OLAFBI_04750.
- H+ [periplasm] + Salmochelin-S2-Fe-III [extracellular space] -> H+ [cytosol] + Salmochelin-S2-Fe-III [periplasm]. Salmochelin s2 Fe III import, encoded by OLAFBI_01060 or OLAFBI_04629.
- ATP [cytosol] + H2O [cytosol] + Salmochelin-S2-Fe-III [periplasm] -> ADP [cytosol] + H+ [cytosol] + Phosphate [cytosol] + Salmochelin-S2-Fe-III [cytosol]. Salmochelin s2 Fe III transport via ABC system periplasm, no gene assigned.
- Reduced riboflavin + 2 Salmochelin-S2-Fe-III -> 2 Fe2+ + 2 H+ + Riboflavin + 2 Salmochelin-S2 in the cytosol. Salmochelin s2 Fe III reduction and offloading, no gene assigned.
- H2O + Salmochelin-S2 -> Salmochelin-S1 + Salmochelin-SX + H+ in the cytosol. Salmochelin s2 hydrolase, no gene assigned.
- H2O + Salmochelin-S1 -> 2,3-dihydroxybenzoylserine + Salmochelin-SX + 2 H+ in the cytosol. Salmochelin s1 hydrolase, no gene assigned.
- ATP [cytosol] + H2O [cytosol] + Salmochelin-S4-Fe-III [periplasm] -> ADP [cytosol] + H+ [cytosol] + Phosphate [cytosol] + Salmochelin-S4-Fe-III [cytosol]. Salmochelin S4 Fe III transport via ABC system periplasm, no gene assigned.
- Reduced riboflavin + 2 Salmochelin-S4-Fe-III -> 2 Fe2+ + 2 H+ + Riboflavin + 2 Salmochelin-S4 in the cytosol. Salmochelin S4 Fe III reduction Fe III unloading, no gene assigned.
- H+ [periplasm] + Salmochelin-S4 [periplasm] -> H+ [cytosol] + Salmochelin-S4 [extracellular space]. Salmochelin S4 transport secretion periplasm, no gene assigned.
- Selenite [extracellular space] <-> Selenite [cytosol]. Selenite transport via diffusion, cytosol, no gene assigned.
- Selenate [extracellular space] <-> Selenate [cytosol]. SELt, no gene assigned.
- ATP [cytosol] + H2O [cytosol] + Sulfate [periplasm] -> ADP [cytosol] + H+ [cytosol] + Phosphate [cytosol] + Sulfate [cytosol]. Sulfate transport via ABC system (periplasm) (EC 3.6.3.25), encoded by OLAFBI_01234 or OLAFBI_02540 or OLAFBI_03081.
- ATP [cytosol] + H2O [cytosol] + Thiosulfate [periplasm] -> ADP [cytosol] + H+ [cytosol] + Phosphate [cytosol] + Thiosulfate [cytosol]. Thiosulfate transport via ABC system (periplasm) (EC 3.6.3.25), encoded by OLAFBI_02540 or OLAFBI_03081.
- ATP [cytosol] + H2O [cytosol] + Potassium [periplasm] -> ADP [cytosol] + H+ [cytosol] + Potassium [cytosol] + Phosphate [cytosol]. Potassium ABC transporter (periplasm) (EC 3.6.3.10, 3.6.3.12), encoded by OLAFBI_04115 or (OLAFBI_04110 and OLAFBI_04115).
- H+ [periplasm] + Potassium [cytosol] -> H+ [cytosol] + Potassium [periplasm]. Potassium transport out via proton antiport (periplasm), encoded by OLAFBI_02017.
- H+ [periplasm] + Potassium [periplasm] -> H+ [cytosol] + Potassium [cytosol]. Potassium transport in via proton symport (periplasm), encoded by OLAFBI_01758.
- ATP [cytosol] + H2O [cytosol] + Zinc [cytosol] -> ADP [cytosol] + H+ [cytosol] + Phosphate [cytosol] + Zinc [periplasm]. Zinc (Zn+2) ABC transporter, efflux (periplasm) (EC 3.6.3.5), encoded by OLAFBI_00250.
- ATP [cytosol] + H2O [cytosol] + Zinc [periplasm] -> ADP [cytosol] + H+ [cytosol] + Phosphate [cytosol] + Zinc [cytosol]. Zinc (Zn+2) transport via ABC system (periplasm) (EC 3.6.3.5), encoded by OLAFBI_01493 or OLAFBI_02201.